Reactions with no subsystem in Acidithiobacillus ferrooxidans (strain ATCC 23270 / DSM 14882 / NCIB 8455) (part 3 of 4)
Subsystem of Path2Models BMID000000141497, a genome-scale metabolic model of Acidithiobacillus ferrooxidans (strain ATCC 23270 / DSM 14882 / NCIB 8455). It holds 616 reactions and 387 genes.

reaction | equation | compartment | EC | gene rule | PMID
MNXR62017_i | H(+) + holo-[acyl-carrier protein] + malonyl-CoA ⇌ CoA + a malonyl-[acp] | intracellular | 2.3.1.39 | MetaCyc_GH3S_1903_MONOMER | -
MNXR64033_i | a cis-delta7-C26:1-[acp] + a malonyl-[acp] ⇌ a cis-delta9-3-oxo-C28:1-[acp] + CO(2) + holo-[acyl-carrier protein] | intracellular | 2.3.1.41 | - | -
MNXR37790_i | a 3-oxo-petroslinoyl-[acp] + CO(2) + holo-[acyl-carrier protein] ⇌ a Δ4-hexadecenoyl-[acp] + a malonyl-[acp] | intracellular | - | - | -
MNXR37931_i | a cis-Δ3-decenoyl-[acp] + a malonyl-[acp] ⇌ a 3-oxo-cis-Δ5-dodecenoyl-[acp] + CO(2) + holo-[acyl-carrier protein] | intracellular | - | MetaCyc_GH3S_796_MONOMER | -
MNXR63775_i | H2O + a stearoyl-[acp] ⇌ H(+) + stearate + holo-[acyl-carrier protein] | intracellular | 3.1.2.14 | - | -
MNXR64069_i | a cis,cis-delta7,25-C44:2-[acp] + a malonyl-[acp] ⇌ a cis,cis-delta9,27-3-oxo-C46:2-[acp] + CO(2) + holo-[acyl-carrier protein] | intracellular | 2.3.1.179 | MetaCyc_GH3S_796_MONOMER | -
3-methyl-2-oxobutanoate:NAD+ oxidoreductase (CoA-mehtylpropanoylating) | CoA + 3-methyl-2-oxobutanoate + NAD(+) ⇌ NADH(2-) + CO(2) + isobutyryl-CoA | intracellular | 1.2.1.25 | MetaCyc_GH3S_3064_MONOMER | -
MNXR63796_i | H(+) + a dodecanoyl-[acp] + malonyl-CoA ⇌ CoA + CO(2) + a 3-oxo-myristoyl-[acp] | intracellular | 2.3.1.41 | MetaCyc_GH3S_1902_MONOMER or MetaCyc_GH3S_1906_MONOMER | -
cyanuric acid amidohydrolase | CO(2) + biuret ⇌ cyanuric acid + H2O | intracellular | 3.5.2.15 | MetaCyc_GH3S_779_MONOMER | -
MNXR20389_i | glycine + a [glycine-cleavage complex H protein] N6-lipoyl-L-lysine ⇌ a [glycine-cleavage complex H protein] N6-aminomethyldihydrolipoyl-L-lysine + CO(2) | intracellular | 1.4.4.2 | MetaCyc_GH3S_980_MONOMER or MetaCyc_GH3S_981_MONOMER | -
MNXR62024_i | H(+) + isobutyryl-CoA + FAD ⇌ H(+) + FADH2 + methylacrylyl-CoA | intracellular | 1.3.8.- | - | -
MNXR62029_i | H2O + methylacrylyl-CoA ⇌ 3-hydroxy-2-methylpropanoyl-CoA(4-) | intracellular | 4.2.1.17 | - | -
3-Hydroxy-2-methylpropanoyl-CoA hydrolase | H(+) + CoA + 3-hydroxy-2-isobutyrate ⇌ 3-hydroxy-2-methylpropanoyl-CoA(4-) + H2O | intracellular | 3.1.2.4 | - | -
acyl-[acyl-carrier-protein]:NAD+ oxidoreductase | H(+) + NADH(2-) + a trans-2-enoyl-[acyl-carrier protein] ⇌ NAD(+) + acyl-[acyl-carrier protein] | intracellular | 1.3.1.9 | MetaCyc_GH3S_420_MONOMER | -
MNXR61473_i | H(+) + NADH(2-) + a [lipoyl-carrier protein] N6-lipoyl-L-lysine ⇌ a [lipoyl-carrier protein] N6-dihydrolipoyl-L-lysine + NAD(+) | intracellular | 1.8.1.4 | MetaCyc_GH3S_1889_MONOMER | -
MNXR21032_i | H(+) + NADH(2-) + (5-hydroxyindol-3-yl)acetaldehyde ⇌ NAD(+) + 5-hydroxytryptophol | intracellular | 1.1.1.1 | MetaCyc_GH3S_697_MONOMER | -
Dihydrolipoamide:NAD+ oxidoreductase | H(+) + NADH(2-) + lipoamide ⇌ (R)-dihydrolipoamide + NAD(+) | intracellular | 1.8.1.4 | MetaCyc_GH3S_1889_MONOMER | -
MNXR64148_i | H2O + fatty aldehyde + NAD(+) ⇌ 2 H(+) + NADH(2-) + a straight chain 2,3,4-saturated fatty acid | intracellular | 1.2.1.- | MetaCyc_GH3S_950_MONOMER or MetaCyc_GH3S_1738_MONOMER or MetaCyc_GH3S_2126_MONOMER | -
MNXR63220_i | H2O + fatty aldehyde + NAD(+) ⇌ H(+) + NADH(2-) + fatty acid anion | intracellular | 1.2.1.3 | MetaCyc_GH3S_950_MONOMER or MetaCyc_GH3S_1738_MONOMER or MetaCyc_GH3S_2126_MONOMER | -
MNXR21503_i | H(+) + NADH(2-) + 3-dehydrocholate ⇌ isocholate + NAD(+) | intracellular | - | - | -
MNXR22689_i | H(+) + NADH(2-) + 3-indoleglycolaldehyde ⇌ NAD(+) + indole-3-glycol | intracellular | 1.1.1.1 | MetaCyc_GH3S_697_MONOMER | -
3-Methylbutanol:NAD(P) oxidoreductase | H(+) + NADH(2-) + 3-methylbutanal ⇌ isoamylol + NAD(+) | intracellular | 1.1.1.1, 1.1.1.265 | MetaCyc_GH3S_697_MONOMER | -
L-Histidinol:NAD+ oxidoreductase | 3 H(+) + 2 NADH(2-) + L-histidine zwitterion ⇌ L-histidinol(1+) + H2O + 2 NAD(+) | intracellular | 1.1.1.23 | MetaCyc_GH3S_3036_MONOMER | -
MNXR20704_i | H2O + octanal + NAD(+) ⇌ 2 H(+) + NADH(2-) + octanoate | intracellular | 1.2.1.3 | - | -
RXN66-478 | phytol + NAD(+) ⇌ phytenal: C20H38O + NADH(2-) + H(+) | intracellular | - | - | -
MNXR62414_i | 2 H(+) + NADH(2-) + (2-trans-6-trans)-farnesoate ⇌ (2E,6E)-farnesal + H2O + NAD(+) | intracellular | 1.2.1.3 | - | -
MNXR63912_i | H(+) + NADH(2-) + L-glutamine residue ⇌ an ubiquinol + NAD(+) | intracellular | 1.6.5.3, 1.6.5.9 | MetaCyc_GH3S_1658_MONOMER or MetaCyc_GH3S_2406_MONOMER | -
MNXR62045_i | 5 H(+) + NADH(2-) + L-glutamine residue ⇌ 4 H(+) + an ubiquinol + NAD(+) | intracellular | 1.6.5.3 | MetaCyc_GH3S_1658_MONOMER or MetaCyc_GH3S_2406_MONOMER | -
MNXR63907_i | 8 H(+) + 2 H2O + 2 L-glutamine residue ⇌ 8 H(+) + 2 an ubiquinol + dioxygen | intracellular | 1.10.3.10 | MetaCyc_GH3S_631_MONOMER or MetaCyc_GH3S_632_MONOMER or MetaCyc_GH3S_633_MONOMER or MetaCyc_GH3S_634_MONOMER | -
MNXR22261_i | H(+) + 2-iminoacetate + hydrogen peroxide ⇌ glycine + dioxygen | intracellular | 1.4.3.19 | MetaCyc_GH3S_1952_MONOMER | -
MNXR63160_i | H2O + 4-hydroxy-2-nonenal-[Cys-Gly] conjugate ⇌ glycine + 4-hydroxy-2-nonenal-[L-Cys] conjugate | intracellular | 3.4.11.2 | MetaCyc_GH3S_1869_MONOMER | -
MNXR36124_i | S-alkyl-L-cysteine + glycine ⇌ a [Cys-Gly]-S-conjugate + H2O | intracellular | 3.4.11.2 | MetaCyc_GH3S_1869_MONOMER | -
MNXR61914_i | 2 H2O + 4 ferricytochrome c ⇌ 4 a reduced c-type cytochrome + dioxygen | intracellular | 1.9.3.1 | MetaCyc_GH3S_3142_MONOMER or MetaCyc_GH3S_3143_MONOMER or MetaCyc_GH3S_3144_MONOMER or MetaCyc_GH3S_3145_MONOMER | -
MNXR61976_i | H2O + 2 ferricytochrome c + hydroxylamine ⇌ 5 H(+) + nitrite + 2 a reduced c-type cytochrome | intracellular | 1.7.2.- | - | -
MNXR63084_i | a reduced c-type cytochrome + an oxidized cytochrome c554 ⇌ a reduced cytochrome c554 + ferricytochrome c | intracellular | - | - | -
MNXR61920_i | 2 H(+) + 2 a reduced c-type cytochrome + pyruvate ⇌ 2 ferricytochrome c + (R)-lactate | intracellular | 1.1.2.4 | MetaCyc_GH3S_2995_MONOMER | -
MNXR49244_i | pyruvate + an electron-transfer-related quinol ⇌ an electron-transfer-related quinone + (R)-lactate | intracellular | 1.1.5.- | - | -
MNXR49357_i | an electron-transfer-related quinone + hydrogen sulfide ⇌ intracellular S0 + an electron-transfer-related quinol | intracellular | 1.8.5.4 | MetaCyc_GH3S_267_MONOMER or MetaCyc_GH3S_1788_MONOMER | -
MNXR22215_i | 2 Fe(2+) + 2 dioxygen ⇌ 2 Fe(3+) + 2 superoxide | intracellular | - | - | -
MNXR62621_i | H(+) + Fe(2+) + hydrogen peroxide ⇌ Fe(3+) + H2O + hydroxyl | intracellular | - | - | -
MNXR62372_i | H(+) + 8-oxo-dGTP ⇌ dGTP(3-) + hydroxyl | intracellular | - | - | -
MNXR62371_i | H(+) + 8-oxo-GTP ⇌ GTP + hydroxyl | intracellular | - | - | -
MNXR22555_i | H2O + D-glyceraldehyde 3-phosphate + NAD(+) ⇌ 2 H(+) + NADH(2-) + 3-phospho-D-glycerate | intracellular | 1.2.1.3 | MetaCyc_GH3S_950_MONOMER or MetaCyc_GH3S_1738_MONOMER or MetaCyc_GH3S_2126_MONOMER | -
Secondary_alcohol:NAD+ oxidoreductase | H(+) + NADH(2-) + ketone ⇌ a secondary alcohol + NAD(+) | intracellular | 1.1.1.1, 1.1.1.- | MetaCyc_GH3S_2083_MONOMER or MetaCyc_GH3S_697_MONOMER | -
MNXR61938_i | DNA + NAD(+) + (deoxynucleotides)(m) ⇌ AMP + beta-nicotinamide D-ribonucleotide + (deoxynucleotides)(m) | intracellular | 6.5.1.2 | MetaCyc_GH3S_757_MONOMER | -
MNXR22914_i | H(+) + NADH(2-) + 3-methylthiopropanal ⇌ 3-methylthiopropanol + NAD(+) | intracellular | 1.1.1.1 | MetaCyc_GH3S_697_MONOMER | -
MNXR24001_i | H2O + NAD(+) + 3-dimethylsulfoniopropionaldehyde ⇌ 2 H(+) + NADH(2-) + S,S-dimethyl-beta-propiothetin | intracellular | 1.2.1.3 | MetaCyc_GH3S_950_MONOMER or MetaCyc_GH3S_1738_MONOMER or MetaCyc_GH3S_2126_MONOMER | -
MNXR22349_i | NADH(2-) + H2O ⇌ (6R)-6beta-hydroxy-1,4,5,6-tetrahydronicotinamide adenine dinucleotide | intracellular | - | - | -
hydrogen:NAD+, ferredoxin oxidoreductase | 5 H(+) + NADH(2-) + 2 reduced ferredoxin ⇌ 2 oxidized ferredoxin + NAD(+) + 2 H2 | intracellular | 1.12.1.4 | MetaCyc_GH3S_700_MONOMER or MetaCyc_GH3S_2424_MONOMER or MetaCyc_GH3S_3278_MONOMER or MetaCyc_GH3S_3281_MONOMER | -
hydrogen:ferredoxin oxidoreductase | 2 H(+) + reduced ferredoxin ⇌ oxidized ferredoxin + H2 | intracellular | 1.12.7.2, 1.12.99.- | MetaCyc_GH3S_700_MONOMER or MetaCyc_GH3S_2424_MONOMER or MetaCyc_GH3S_3278_MONOMER or MetaCyc_GH3S_3281_MONOMER | -
MNXR21100_i | H(+) + NADH(2-) + 3-methoxy-4-hydroxyphenylglycolaldehyde ⇌ 3-methoxy-4-hydroxyphenylglycol + NAD(+) | intracellular | 1.1.1.1 | MetaCyc_GH3S_697_MONOMER | -
MNXR23934_i | H(+) + NADH(2-) + a trans-octadec-2-enoyl-[acp] ⇌ a stearoyl-[acp] + NAD(+) | intracellular | 1.3.1.9 | MetaCyc_GH3S_420_MONOMER | -
MNXR22348_i | NADH(2-) + H2O ⇌ (6S)-6beta-hydroxy-1,4,5,6-tetrahydronicotinamide adenine dinucleotide | intracellular | - | - | -
MNXR62758_i | AMP + a [glycine-cleavage complex H protein] N6-lipoyl-L-lysine ⇌ an apo glycine-cleavage complex H protein + lipoyl-AMP(1-) | intracellular | 2.7.7.63 | MetaCyc_GH3S_2540_MONOMER or MetaCyc_GH3S_2716_MONOMER | -
MNXR63595_i | AMP + a [lipoyl-carrier protein] N6-lipoyl-L-lysine ⇌ lipoyl-AMP(1-) + lipoylprotein | intracellular | 2.7.7.63 | MetaCyc_GH3S_2540_MONOMER or MetaCyc_GH3S_2716_MONOMER | -
MNXR62751_i | H2O + a [lipoyl-carrier protein] N6-lipoyl-L-lysine ⇌ lipoate + lipoylprotein | intracellular | 3.5.1.- | - | -
MNXR62752_i | a [lipoyl-carrier protein] N6-lipoyl-L-lysine + glycine cleavage system lipoyl carrier ⇌ a [glycine-cleavage complex H protein] N6-lipoyl-L-lysine + lipoylprotein | intracellular | 2.3.1.200 | - | -
MNXR20434_i | ATP + a glutamine synthase ⇌ diphosphate(3-) + adenylyl-glutamine synthase | intracellular | 2.7.7.42 | MetaCyc_GH3S_548_MONOMER | -
MNXR24870_i | diphosphate(3-) + a uridylylated PII protein ⇌ a PII protein + UTP (3-) | intracellular | 2.7.7.59 | MetaCyc_GH3S_924_MONOMER | -
MNXR63932_i | H(+) + a 1,2-diacylglycerol-3-phosphate + CTP(3-) ⇌ diphosphate(3-) + a CDP-2,3,4-saturated-diacylglycerol | intracellular | 2.7.7.41 | MetaCyc_GH3S_1445_MONOMER | -
MNXR62071_i | ATP + messenger RNA ⇌ diphosphate(3-) + messenger RNA | intracellular | 2.7.7.19 | MetaCyc_GH3S_219_MONOMER or MetaCyc_GH3S_1770_MONOMER or MetaCyc_GH3S_1771_MONOMER | -
MNXR63860_i | H(+) + MoO2-molybdopterin cofactor + GTP ⇌ diphosphate(3-) + Mo(VI)-molybdopterin guanine dinucleotide | intracellular | 2.7.7.77 | MetaCyc_GH3S_2071_MONOMER or MetaCyc_GH3S_2072_MONOMER | -
MNXR24017_i | diphosphate(3-) + a carboxy-adenylated-[ThiS sulfur-carrier protein] ⇌ a ThiS sulfur-carrier protein + ATP | intracellular | 2.7.7.73 | - | -
MNXR24802_i | 2-iminoacetate + 1-deoxy-D-xylulose 5-phosphate(2-) + a thiocarboxy-adenylated-[ThiS-Protein] ⇌ a ThiS sulfur-carrier protein + 2 H2O + (R,Z)- 2-(2-carboxy-4-methylthiazol-5(2H)-ylidene)ethyl phosphate | intracellular | 2.8.1.10 | MetaCyc_GH3S_643_MONOMER | -
MNXR20176_i | a biotinylated [BCCP monomer] + diphosphate(3-) + AMP ⇌ a [biotin-carboxyl-carrier protein monomer] + ATP + biotin | intracellular | 6.3.4.15 | MetaCyc_GH3S_2535_MONOMER or MetaCyc_GH3S_453_MONOMER | -
geranylgeranyl-diphosphate:geranylgeranyl-diphosphate geranylgeranyltransferase | 2 Geranylgeranyl diphosphate ⇌ 2 diphosphate(3-) + all-trans-phytoene | intracellular | 2.5.1.-, 2.5.1.99 | MetaCyc_GH3S_2120_MONOMER | -
MNXR63196_i | 2 H(+) + diphosphate(3-) + AMP + a [tRNAIle2]-2-lysidine34 ⇌ a [tRNAIle2]-cytidine34 + ATP + L-lysinium(1+) | intracellular | 6.3.4.19 | MetaCyc_GH3S_1459_MONOMER | -
MNXR62927_i | 2 trans,trans,cis-Geranylgeranyl diphosphate ⇌ 2 diphosphate(3-) + 15-cis-phytoene | intracellular | 2.5.1.32 | MetaCyc_GH3S_2120_MONOMER | -
diphosphate phosphohydrolase | H(+) + 2 phosphate ⇌ diphosphate(3-) + H2O | intracellular | 3.6.1.1 | MetaCyc_GH3S_493_MONOMER | -
MNXR20784_i | H(+) + canavaninosuccinate + diphosphate(3-) + AMP ⇌ O-ureidohomoserine + ATP + L-aspartate(1-) | intracellular | 6.3.4.5 | MetaCyc_GH3S_404_MONOMER | -
MNXR63945_i | H(+) + diphosphate(3-) + GTP ⇌ H(+) + guanosine 3'-diphosphate 5'-triphosphate + H2O | intracellular | 3.1.7.2 | MetaCyc_GH3S_565_MONOMER | -
MNXR24304_i | diphosphate(3-) + AMP + MONOMER0-4166 + phosphate ⇌ carbamoyl phosphate(2-) + EG10487-MONOMER + ATP | intracellular | 2.1.3.- | MetaCyc_GH3S_712_MONOMER | -
MNXR63715_i | 4-hydroxybenzoate + all-trans-Heptaprenyl diphosphate ⇌ diphosphate(3-) + 3-heptaprenyl-4-hydroxybenzoate | intracellular | 2.5.1.39 | MetaCyc_GH3S_592_MONOMER | -
MNXR14612_i | diphosphate(3-) + RNA ⇌ RNA + ribonucleoside triphosphate | intracellular | 2.7.7.48, 2.7.7.6 | MetaCyc_GH3S_320_MONOMER or MetaCyc_GH3S_321_MONOMER or MetaCyc_GH3S_354_MONOMER or MetaCyc_GH3S_564_MONOMER | -
MNXR17217_i | RNA + ribonucleoside diphosphate ⇌ RNA + phosphate | intracellular | 2.7.7.56, 2.7.7.8 | MetaCyc_GH3S_2338_MONOMER or MetaCyc_GH3S_395_MONOMER | -
MNXR61660_i | RNA + H2O ⇌ a 3' phosphooligonucleotide + nucleoside 3'-phosphate | intracellular | 3.1.27.1, 3.1.27.5 | MetaCyc_GH3S_251_MONOMER | -
2'-Deoxyribonucleoside triphosphate:oxydized-thioredoxin 2'-oxidoreductase | thioredoxin + ribonucleoside triphosphate ⇌ thioredoxin disulfide + H2O + 2'-deoxyribonucleoside triphosphate | intracellular | 1.17.4.2 | MetaCyc_GH3S_2713_MONOMER | -
Deoxynucleoside triphosphate:DNA deoxynucleotidyltransferase | 2'-deoxyribonucleoside triphosphate + DNA ⇌ diphosphate(3-) + DNA | intracellular | 2.7.7.31, 2.7.7.49, 2.7.7.7 | MetaCyc_GH3S_1867_MONOMER or MetaCyc_GH3S_3099_MONOMER or MetaCyc_GH3S_1_MONOMER or MetaCyc_GH3S_400_MONOMER or MetaCyc_GH3S_457_MONOMER or MetaCyc_GH3S_1457_MONOMER or MetaCyc_GH3S_1910_MONOMER or MetaCyc_GH3S_1915_MONOMER or MetaCyc_GH3S_2197_MONOMER or MetaCyc_GH3S_2649_MONOMER or MetaCyc_GH3S_3089_MONOMER | -
MNXR36856_i | ATP + DNA ⇌ ADP + a double stranded DNA with 5'-terminal phosphate + phosphate | intracellular | 3.1.21.3 | MetaCyc_GH3S_683_MONOMER or MetaCyc_GH3S_841_MONOMER or MetaCyc_GH3S_1571_MONOMER or MetaCyc_GH3S_2373_MONOMER or MetaCyc_GH3S_2376_MONOMER or MetaCyc_GH3S_2785_MONOMER or MetaCyc_GH3S_2786_MONOMER | -
MNXR37948_i | DNA ⇌ a nucleoside monophosphate | intracellular | 3.1.11.- | MetaCyc_GH3S_3099_MONOMER | -
MNXR37998_i | a tRNA precursor with a 5' extension and a long 3' trailer ⇌ a tRNA precursor with a 5' extension and a short 3' extension + a nucleoside monophosphate | intracellular | 3.1.13.1 | MetaCyc_GH3S_251_MONOMER | -
MNXR24313_i | a polycistronic tRNA precursor ⇌ a tRNA precursor with a 5' extension and a short 3' extension + a polycistronic tRNA precursor | intracellular | 3.1.26.12 | MetaCyc_GH3S_251_MONOMER | -
MNXR37999_i | ribonucleoside diphosphate + a tRNA precursor with a 5' extension ⇌ a tRNA precursor with a 5' extension and a short 3' extension + phosphate | intracellular | 2.7.7.56 | MetaCyc_GH3S_2338_MONOMER | -
MNXR38001_i | a tRNA precursor with a 5' extension and a short 3' extension ⇌ a tRNA precursor with a 5' extension + a nucleoside monophosphate | intracellular | 3.1.13.5 | MetaCyc_GH3S_251_MONOMER | -
MNXR37944_i | a tRNA precursor with a 5' extension and a long 3' trailer ⇌ a tRNA precursor with a 5' extension + a nucleoside monophosphate | intracellular | 3.1.13.1 | MetaCyc_GH3S_1887_MONOMER | -
MNXR24308_i | a tRNA precursor with a 5' extension ⇌ a single-stranded RNA + an uncharged tRNA | intracellular | 3.1.26.5 | MetaCyc_GH3S_251_MONOMER or MetaCyc_GH3S_34_MONOMER | -
MNXR24321_i | RNase E mRNA processing substrate ⇌ RNase E processing product mRNA + a single-stranded RNA | intracellular | 3.1.26.12 | MetaCyc_GH3S_251_MONOMER | -
MNXR19661_i | RNase E degradation substrate mRNA ⇌ a single-stranded RNA | intracellular | 3.1.26.12 | MetaCyc_GH3S_251_MONOMER | -
MNXR24322_i | 5S rRNA + 2 a single-stranded RNA ⇌ 9S rRNA | intracellular | 3.1.26.12 | MetaCyc_GH3S_251_MONOMER | -
MNXR19663_i | RNase III mRNA processing substrate ⇌ RNase III processing product mRNA + 2 a single-stranded RNA | intracellular | 3.1.26.3 | MetaCyc_GH3S_251_MONOMER or MetaCyc_GH3S_1398_MONOMER | -
MNXR24323_i | RNase G degradation substrate mRNA ⇌ 2 a single-stranded RNA | intracellular | 3.1.26.12 | MetaCyc_GH3S_251_MONOMER | -
MNXR19665_i | a tRNA precursor with a 5' extension and a short 3' extension ⇌ a single-stranded RNA + a tRNA precursor with a short 3' extension | intracellular | 3.1.26.5 | MetaCyc_GH3S_251_MONOMER or MetaCyc_GH3S_34_MONOMER | -
MNXR38000_i | ribonucleoside diphosphate + an uncharged tRNA ⇌ a tRNA precursor with a short 3' extension + phosphate | intracellular | 2.7.7.56 | MetaCyc_GH3S_2338_MONOMER | -
MNXR38002_i | a tRNA precursor with a short 3' extension ⇌ an uncharged tRNA + a nucleoside monophosphate | intracellular | 3.1.13.5 | MetaCyc_GH3S_251_MONOMER | -
RXN0-7023 | RNase R degradation substrate RNA: + H2O ⇌ a nucleoside monophosphate + a diribonucleotide: | intracellular | - | MetaCyc_GH3S_1887_MONOMER | -
MNXR36848_i | a nucleoside monophosphate ⇌ RNase II degradation substrate mRNA | intracellular | 3.1.13.1 | MetaCyc_GH3S_251_MONOMER | -
MNXR61637_i | H2O + single-stranded DNA ⇌ a single-stranded oligodeoxyribonucleotide + a nucleoside monophosphate | intracellular | 3.1.11.6 | MetaCyc_GH3S_1972_MONOMER or MetaCyc_GH3S_1976_MONOMER | -
MNXR36846_i | DNA ⇌ DNA + a nucleoside monophosphate | intracellular | 3.1.11.2 | MetaCyc_GH3S_174_MONOMER or MetaCyc_GH3S_178_MONOMER | -
MNXR61655_i | H2O + a RNA-DNA hybrid ⇌ DNA + a nucleoside monophosphate | intracellular | 3.1.26.4 | MetaCyc_GH3S_399_MONOMER or MetaCyc_GH3S_1197_MONOMER or MetaCyc_GH3S_1456_MONOMER | -
MNXR36914_i | DNA + 2,6-diamino-5-formamido-4-hydroxypyrimidine ⇌ a DNA containing ring-opened 7-methylguanine + H2O | intracellular | 3.2.2.23 | MetaCyc_GH3S_463_MONOMER or MetaCyc_GH3S_2753_MONOMER | -
MNXR61738_i | DNA + an alkylated nucleobase ⇌ an alkylated DNA + H2O | intracellular | 3.2.2.21 | MetaCyc_GH3S_2794_MONOMER | -
MNXR24306_i | a polycistronic tRNA precursor ⇌ a polycistronic tRNA precursor + a tRNA precursor with a 5' extension and a long 3' trailer | intracellular | 3.1.26.12 | MetaCyc_GH3S_251_MONOMER | -
GTP:GTP guanylyltransferase | 2 diphosphate(3-) + c-di-GMP(2-) ⇌ 2 GTP | intracellular | 2.7.7.65 | MetaCyc_GH3S_1708_MONOMER | -
MNXR56197_i | H(+) + diphosphate(3-) + 3-decaprenyl-4-hydroxybenzoate ⇌ 4-hydroxybenzoate + all-trans-decaprenyl diphosphate | intracellular | 2.5.1.39 | MetaCyc_GH3S_592_MONOMER | -
MNXR21421_i | 4-hydroxybenzoate + a polyisoprenyl diphosphate ⇌ diphosphate(3-) + a 4-hydroxy-3-polyprenylbenzoate | intracellular | 2.5.1.39 | MetaCyc_GH3S_592_MONOMER | -
MNXR63935_i | Dimethylallyl diphosphate + polynucleotide ⇌ diphosphate(3-) + a tRNA containing N6-dimethylallyladenosine | intracellular | 2.5.1.75 | MetaCyc_GH3S_1924_MONOMER | -
2'-Deoxyribonucleoside diphosphate:oxidized-thioredoxin 2'-oxidoreductase | thioredoxin + ribonucleoside diphosphate ⇌ thioredoxin disulfide + H2O + 2'-deoxyribonucleoside diphosphate | intracellular | 1.17.4.1 | MetaCyc_GH3S_2633_MONOMER or MetaCyc_GH3S_2634_MONOMER | -
AMP,sulfite:thioredoxin-disulfide oxidoreductase(adenosine-5'-phosphosulfate-forming) | H(+) + AMP + thioredoxin disulfide + HSO(3)(-) ⇌ thioredoxin + adenosine 5'-phosphosulfate | intracellular | 1.8.4.10 | MetaCyc_GH3S_3118_MONOMER | -
ATP:nucleoside-diphosphate phosphotransferase | H(+) + ATP + ribonucleoside diphosphate ⇌ ribonucleoside triphosphate + ADP | intracellular | 2.7.4.6 | MetaCyc_GH3S_1925_MONOMER | -
MNXR24137_i | uracil + an AP(apurinic or apyrimidinic) site created by glycosylic bond cleavage ⇌ a DNA with uracil | intracellular | 3.2.2.27 | MetaCyc_GH3S_1215_MONOMER or MetaCyc_GH3S_2877_MONOMER | -
R02961 | H(+) + DNA-6-Methyl-Amino-Purines + S-adenosyl-L-homocysteine ⇌ DNA-Adenines + S-adenosyl-L-methionine | intracellular | 2.1.1.72 | MetaCyc_GH3S_1219_MONOMER or MetaCyc_GH3S_684_MONOMER or MetaCyc_GH3S_826_MONOMER or MetaCyc_GH3S_1573_MONOMER or MetaCyc_GH3S_2367_MONOMER or MetaCyc_GH3S_2788_MONOMER or MetaCyc_GH3S_3187_MONOMER | -
S-Adenosyl-L-methionine:unsaturated-phospholipid methyltransferase (cyclizing) | H(+) + S-adenosyl-L-homocysteine + a phospholipid cyclopropane fatty acid ⇌ a phospholipid olefinic fatty acid + S-adenosyl-L-methionine | intracellular | 2.1.1.79 | MetaCyc_GH3S_2924_MONOMER | -
MNXR62389_i | S-adenosyl-L-homocysteine + malonyl-CoA methyl ester ⇌ S-adenosyl-L-methionine + malonyl-CoA | intracellular | 2.1.1.197 | - | -
MNXR63875_i | a biotinylated [BCCP dimer] + malonyl-CoA ⇌ a carboxylated-biotinylated [BCCP dimer] + acetyl-CoA(4-) | intracellular | 6.4.1.2 | MetaCyc_GH3S_195_MONOMER or MetaCyc_GH3S_1458_MONOMER or MetaCyc_GH3S_2062_MONOMER | -
MNXR20175_i | H(+) + a carboxylated-biotinylated [BCCP dimer] + ADP + phosphate ⇌ ATP + bicarbonate + a biotinylated [BCCP dimer] | intracellular | 6.3.4.14 | - | -
MNXR22800_i | 2 a biotinylated [BCCP monomer] ⇌ a biotinylated [BCCP dimer] | intracellular | - | - | -
MNXR49698_i | S-adenosyl-L-homocysteine + a methylated methyl acceptor ⇌ S-adenosyl-L-methionine + a demethylated methyl acceptor | intracellular | 2.1.1.- | - | -
MNXR35271_i | H(+) + S-adenosyl-L-homocysteine + ubiquinol-9 ⇌ S-adenosyl-L-methionine + 3-demethylubiquinol-9 | intracellular | 2.1.1.64 | MetaCyc_GH3S_1821_MONOMER | -
MNXR24277_i | S-adenosyl-L-homocysteine + a methylated ribosomal protein L11 ⇌ S-adenosyl-L-methionine + a non-methylated ribosomal protein L11 | intracellular | - | MetaCyc_GH3S_194_MONOMER | -
MNXR23718_i | H(+) + ubiquinol-7 + S-adenosyl-L-homocysteine ⇌ S-adenosyl-L-methionine + 3-demethylubiquinol-7 | intracellular | 2.1.1.64 | MetaCyc_GH3S_1821_MONOMER | -
MNXR6043_i | S-adenosyl-L-homocysteine + precorrin-2(7-) ⇌ S-adenosyl-L-methionine + precorrin-1(8-) | intracellular | 2.1.1.107 | MetaCyc_GH3S_3121_MONOMER | -
S-adenosyl-L-methionine:uroporphyrinogen-III C-methyltransferase | H(+) + S-adenosyl-L-homocysteine + precorrin-1(8-) ⇌ S-adenosyl-L-methionine + uroporphyrinogen III(8-) | intracellular | 2.1.1.107 | MetaCyc_GH3S_3121_MONOMER | -
MNXR1632_i | H(+) + S-adenosyl-L-homocysteine + ubiquinol-8 ⇌ S-adenosyl-L-methionine + 3-demethylubiquinol-8 | intracellular | 2.1.1.64 | - | -
MNXR57541_i | H(+) + S-adenosyl-L-homocysteine + N1-methylguanine9 in tRNA ⇌ guanine9 in tRNA + S-adenosyl-L-methionine | intracellular | 2.1.1.221 | MetaCyc_GH3S_2848_MONOMER | -
MNXR5286_i | H(+) + 2 S-adenosyl-L-homocysteine + precorrin-2(7-) ⇌ 2 S-adenosyl-L-methionine + uroporphyrinogen III(8-) | intracellular | 2.1.1.107 | MetaCyc_GH3S_3121_MONOMER | -
MNXR13760_i | H(+) + S-adenosyl-L-homocysteine + ubiquinol-6 ⇌ S-adenosyl-L-methionine + 3-demethylubiquinol-6 | intracellular | 2.1.1.64 | MetaCyc_GH3S_1821_MONOMER | -
MNXR57540_i | H(+) + S-adenosyl-L-homocysteine + N1-methylguanine37 in tRNA ⇌ guanine37 in tRNA + S-adenosyl-L-methionine | intracellular | 2.1.1.228 | MetaCyc_GH3S_2848_MONOMER | -
MNXR23725_i | H(+) + S-adenosyl-L-homocysteine + ubiquinol-10 ⇌ S-adenosyl-L-methionine + 3-demethylubiquinol-10 | intracellular | 2.1.1.64 | - | -
MNXR63742_i | H(+) + S-adenosyl-L-homocysteine + tacrolimus (anhydrous) ⇌ 31-O-desmethylFK-506 + S-adenosyl-L-methionine | intracellular | - | MetaCyc_GH3S_2210_MONOMER | -
R07465 | 2-iminoacetate + C15815 + L-tyrosine zwitterion ⇌ 4-methyl-5-(2-phosphonatooxyethyl)thiazole(2-) | intracellular | - | AFE_RS03030 | -
R07464 | 4-methyl-5-(2-phosphonatooxyethyl)thiazole(2-) ⇌ C15815 + 1-deoxy-D-xylulose 5-phosphate(2-) + L-tyrosine zwitterion | intracellular | - | AFE_RS03030 | -
Formyl-L-methionyl peptide amidohydrolase | H2O + formyl-L-methionyl peptide ⇌ H(+) + formate + methionyl peptide | intracellular | 3.5.1.88 | MetaCyc_GH3S_19_MONOMER or MetaCyc_GH3S_438_MONOMER | -
glycinamide ribonucleotide transformylase | H(+) + N(2)-formyl-N(1)-(5-phospho-D-ribosyl)glycinamide(2-) + ADP + phosphate ⇌ ATP + formate + N(1)-(5-phospho-D-ribosyl)glycinamide(1-) | intracellular | 2.1.2.- | MetaCyc_GH3S_2018_MONOMER | -
MNXR5103_i | H(+) + thiamine(1+) monophosphate(2-) + ADP ⇌ ATP + thiamine(1+) | intracellular | 2.7.1.89 | - | -
MNXR57101_i | H(+) + AMP + Thiamine diphosphate ⇌ ATP + thiamine(1+) | intracellular | 2.7.6.2 | - | -
MNXR5047_i | H2O + thiamine(1+) monophosphate(2-) ⇌ thiamine(1+) + phosphate | intracellular | 3.1.3.2 | MetaCyc_GH3S_468_MONOMER | -
MNXR61613_i | pyruvate + 3'-phospho-L-histidine ⇌ a [protein]-L-histidine + phosphoenolpyruvate | intracellular | 2.7.3.9 | MetaCyc_GH3S_3013_MONOMER | -
2-Acetolactate pyruvate-lyase (carboxylating) | pyruvate + 2-Hydroxyethyl-ThPP ⇌ H(+) + 2-acetyllactate + Thiamine diphosphate | intracellular | 2.2.1.6 | ilvB or ilvN | -
MNXR64187_i | ADP + phosphate + succinyl-CoA ⇌ CoA + succinate(2-) + ATP | intracellular | 6.2.1.5 | MetaCyc_GH3S_425_MONOMER or MetaCyc_GH3S_427_MONOMER | -
MNXR64196_i | H2O + (S)-2,3,4,5-tetrahydrodipicolinate(2-) + succinyl-CoA ⇌ CoA + L-2-succinylamino-6-oxoheptanedioate(3-) | intracellular | 2.3.1.117 | MetaCyc_GH3S_1816_MONOMER | -
MNXR49832_i | L-cysteine zwitterion + a [ThiI sulfur-carrier protein]-L-cysteine ⇌ a [ThiI sulfur-carrier protein]-S-sulfanylcysteine + L-alanine zwitterion | intracellular | 2.8.1.7 | MetaCyc_GH3S_1503_MONOMER or MetaCyc_GH3S_1533_MONOMER | -
MNXR24016_i | a ThiI sulfur-carrier protein + AMP + a thiocarboxy-adenylated-[ThiS-Protein] ⇌ a [ThiI sulfur-carrier protein]-S-sulfanylcysteine + a carboxy-adenylated-[ThiS sulfur-carrier protein] | intracellular | - | - | -
MNXR62633_i | H(+) + L-cysteine zwitterion + a sulfur acceptor ⇌ L-alanine zwitterion + S-sulfanyl-[acceptor] | intracellular | 2.8.1.7 | MetaCyc_GH3S_1503_MONOMER or MetaCyc_GH3S_1533_MONOMER | -
MNXR61807_i | H2O + protein polypeptide chain ⇌ a peptide | intracellular | 3.4.24.-, 3.4.24.55, 3.4.24.76, 3.4.24.77 | MetaCyc_GH3S_972_MONOMER | -
MNXR61786_i | H2O + a peptide with a leader sequence ⇌ a leader sequence + a peptide | intracellular | 3.4.21.89 | MetaCyc_GH3S_1396_MONOMER | -
MNXR61783_i | oligopeptide ⇌ a peptide | intracellular | 3.4.21.83, 3.4.24.16, 3.4.24.70 | MetaCyc_GH3S_972_MONOMER | -
MNXR61958_i | 5-L-glutamyl amino acid + a peptide ⇌ a (5-L-glutamyl)-L-peptide + an L-amino acid | intracellular | 2.3.2.2 | MetaCyc_GH3S_785_MONOMER | -
MNXR61739_i | H2O + a peptide ⇌ an L-amino acid + a peptide | intracellular | 3.4.11.1, 3.4.11.14, 3.4.11.16, 3.4.11.9, 3.4.16.5, 3.4.17.1, 3.4.17.18, 3.4.17.19 | MetaCyc_GH3S_2196_MONOMER or MetaCyc_GH3S_2810_MONOMER | -
MNXR61809_i | H2O + a O-sialoglycoprotein ⇌ a peptide | intracellular | 3.4.24.57 | MetaCyc_GH3S_123_MONOMER | -
MNXR61518_i | a dolichyl β-D-mannosyl phosphate + protein polypeptide chain ⇌ a dolichyl phosphate + an O-D-mannosyl-protein | intracellular | 2.4.1.109 | MetaCyc_GH3S_231_MONOMER or MetaCyc_GH3S_276_MONOMER or MetaCyc_GH3S_2920_MONOMER | -
MNXR61880_i | protein polypeptide chain + Arg-tRNA(Arg) ⇌ tRNA(Arg) + a [protein]-L-arginine | intracellular | 2.3.2.8 | MetaCyc_GH3S_249_MONOMER | -
L-Leucyl-tRNA:protein leucyltransferase | Leu-tRNA(Leu) + protein polypeptide chain ⇌ L-leucyl-protein + polynucleotide | intracellular | 2.3.2.6 | MetaCyc_GH3S_248_MONOMER | -
MNXR63853_i | polynucleotide ⇌ tRNA containing 5,6-dihydrouridine | intracellular | - | MetaCyc_GH3S_2022_MONOMER | -
MNXR61873_i | H2O + N-substituted aminoacyl-tRNA ⇌ an N-substituted amino acid + polynucleotide | intracellular | 3.1.1.29 | MetaCyc_GH3S_2141_MONOMER | -
MNXR22505_i | L-canavanine + fumarate(2-) ⇌ canavaninosuccinate | intracellular | 4.3.2.1 | MetaCyc_GH3S_3272_MONOMER | -
MNXR37177_i | a quinone + (S)-malate ⇌ a quinol + oxaloacetate | intracellular | 1.1.5.4 | MetaCyc_GH3S_2995_MONOMER | -